Alternate Carbon Metabolism in Escherichia coli str. K-12 substr. MG1655 (part 1 of 2)
Subsystem of eciML1515-isozyme (HanhanXioyoge/ECOMAP), a genome-scale metabolic model of Escherichia coli str. K-12 substr. MG1655. It holds 242 reactions and 166 genes.
The model file names no subsystems; reactions are grouped by the subsystem or pathway that their identifiers have in BiGG, VMH, KEGG or MetaCyc, so a group may be only a fragment of its pathway.

reaction | equation | compartment | EC | gene rule | PMID
2-Dehydro-L-gulonate reductase to gluconate (NADH) | 2-Dehydro-L-gulonate + H+ + Nicotinamide adenine dinucleotide - reduced + 1.29371e-05 prot_pool → D-Gluconate + Nicotinamide adenine dinucleotide | cytosol | - | ghrB | -
2-Dehydro-L-gulonate reductase to gluconate (NADPH) | 2-Dehydro-L-gulonate + H+ + Nicotinamide adenine dinucleotide phosphate - reduced + 1.29371e-05 prot_pool → D-Gluconate + Nicotinamide adenine dinucleotide phosphate | cytosol | - | ghrB | -
2-dehydro-L-gulonate reductase (NADH) | 2-Dehydro-L-gulonate + H+ + Nicotinamide adenine dinucleotide - reduced + 1.29371e-05 prot_pool → L-Idonate + Nicotinamide adenine dinucleotide | cytosol | - | ghrB | -
L-idonate 5-dehydrogenase (reversible) | L-Idonate + Nicotinamide adenine dinucleotide + 0.0807508 prot_pool → 5-Dehydro-D-gluconate + H+ + Nicotinamide adenine dinucleotide - reduced | cytosol | 1.1.1.264, 1.1.1.366 | idnD | -
5-dehydro-D-gluconate reductase | 5-Dehydro-D-gluconate + H+ + Nicotinamide adenine dinucleotide phosphate - reduced + 0.0208811 prot_pool → D-Gluconate + Nicotinamide adenine dinucleotide phosphate | cytosol | 1.1.1.69 | idnO | -
L-idonate 5-dehydrogenase | 5-Dehydro-D-gluconate + H+ + Nicotinamide adenine dinucleotide - reduced + 0.0807508 prot_pool → L-Idonate + Nicotinamide adenine dinucleotide | cytosol | 1.1.1.264, 1.1.1.366 | idnD | -
L-indonate 5-dehydrogenase (NADP) | 5-Dehydro-D-gluconate + H+ + Nicotinamide adenine dinucleotide phosphate - reduced + 0.0807508 prot_pool → L-Idonate + Nicotinamide adenine dinucleotide phosphate | cytosol | 1.1.1.264 | idnD | -
2-dehydro-L-gulonate reductase (NADPH) | 2-Dehydro-L-gulonate + H+ + Nicotinamide adenine dinucleotide phosphate - reduced + 1.29371e-05 prot_pool → L-Idonate + Nicotinamide adenine dinucleotide phosphate | cytosol | - | ghrB | -
2-hydroxycyclohepta-1,4,6-triene-1-carboxyl-CoA thioesterase | 2-hydroxycyclohepta-1,4,6-triene-1-carboxyl-CoA + H2O + 0.259154 prot_pool → 2-hydroxycyclohepta-1,4,6-triene-1-carboxylate + Coenzyme A | cytosol | - | paaY | -
3-hydroxycinnamate hydroxylase | 3-hydroxycinnamic acid + H+ + Nicotinamide adenine dinucleotide - reduced + O2 + 7.44188 prot_pool → 2,3-dihydroxicinnamic acid + H2O + Nicotinamide adenine dinucleotide | cytosol | 1.14.13.127 | mhpA | -
2,3-dihydroxycinnamate 1,2-dioxygenase | 2,3-dihydroxicinnamic acid + O2 + 0.327548 prot_pool → H+ + 2-hydroxy-6-ketononatrienedioate | cytosol | 1.13.11.16 | mhpB | -
2-hydroxy-6-ketononotrienedioate hydrolase | H2O + 2-hydroxy-6-ketononatrienedioate + 4.43569 prot_pool → Fumarate + H+ + 2-Oxopent-4-enoate | cytosol | 3.7.1.14 | mhpC | -
2-oxopent-4-enoate hydratase | H2O + 2-Oxopent-4-enoate + 0.0319636 prot_pool → 4-Hydroxy-2-oxopentanoate | cytosol | 4.2.1.80 | mhpD | -
4-hydroxy-2-oxopentanoate aldolase | 4-Hydroxy-2-oxopentanoate + 0.0282661 prot_pool → Acetaldehyde + Pyruvate | cytosol | 4.1.3.39, 4.1.2.n4 | mhpE | -
2-dehydro-3-deoxy-6-phosphogalactonate aldolase (reversible) | Glyceraldehyde 3-phosphate + Pyruvate + 2.37678 prot_pool → 2-Dehydro-3-deoxy-D-galactonate 6-phosphate | cytosol | 4.1.2.21, 4.1.2.55 | dgoA | -
2-dehydro-3-deoxy-6-phosphogalactonate aldolase | 2-Dehydro-3-deoxy-D-galactonate 6-phosphate + 2.37678 prot_pool → Glyceraldehyde 3-phosphate + Pyruvate | cytosol | 4.1.2.21, 4.1.2.55 | dgoA | -
Glyceraldehyde-3-phosphate phosphatase | Glyceraldehyde 3-phosphate + H2O + 0.351563 prot_pool → D-Glyceraldehyde + Phosphate | cytosol | - | hxpB | -
2-keto-3-deoxy-L-rhamnonate aldolase (reversible) | L-Lactaldehyde + Pyruvate + 0.0179692 prot_pool → 2-dehydro-3-deoxy-L-rhamnonate | cytosol | - | yfaU | -
2-keto-3-deoxy-L-rhamnonate aldolase | 2-dehydro-3-deoxy-L-rhamnonate + 0.0179692 prot_pool → L-Lactaldehyde + Pyruvate | cytosol | - | yfaU | -
Lactaldehyde dehydrogenase | H2O + L-Lactaldehyde + Nicotinamide adenine dinucleotide + 0.019068 prot_pool → 2 H+ + L-Lactate + Nicotinamide adenine dinucleotide - reduced | cytosol | 1.2.1.22 | aldA | -
Lacaldehyde reductase (S-propane-1,2-diol forming) | H+ + L-Lactaldehyde + Nicotinamide adenine dinucleotide - reduced + 0.119023 prot_pool → (S)-Propane-1,2-diol + Nicotinamide adenine dinucleotide | cytosol | 1.1.1.77 | fucO | -
Lacaldehyde reductase (S-propane-1,2-diol forming) (reversible) | (S)-Propane-1,2-diol + Nicotinamide adenine dinucleotide + 0.119023 prot_pool → H+ + L-Lactaldehyde + Nicotinamide adenine dinucleotide - reduced | cytosol | 1.1.1.77 | fucO | -
Lacaldehyde reductase (S-propane-1,2-diol forming) | H+ + L-Lactaldehyde + Nicotinamide adenine dinucleotide phosphate - reduced + 0.168791 prot_pool → (S)-Propane-1,2-diol + Nicotinamide adenine dinucleotide phosphate | cytosol | - | yahK | -
Rhamnulose-1-phosphate aldolase (reversible) | Dihydroxyacetone phosphate + L-Lactaldehyde + 0.920177 prot_pool → L-Rhamnulose 1-phosphate | cytosol | 4.1.2.19 | rhaD | -
Rhamnulose-1-phosphate aldolase | L-Rhamnulose 1-phosphate + 0.218632 prot_pool → Dihydroxyacetone phosphate + L-Lactaldehyde | cytosol | 4.1.2.19 | rhaD | -
Alkaline phosphatase | Dihydroxyacetone phosphate + H2O + 5.28864 prot_pool → Dihydroxyacetone + Phosphate | cytosol | 3.1.3.2, 3.1.3.1 | yqaB | -
Dihydroxyacetone phosphotransferase | Dihydroxyacetone + Phosphoenolpyruvate + 6.08077 prot_pool → Dihydroxyacetone phosphate + Pyruvate | cytosol | 2.7.1.121 | dhaK and dhaM and ptsI and ptsH and dhaL | -
Glycerol-3-phosphate dehydrogenase (NADP) (reversible) | Dihydroxyacetone phosphate + H+ + Nicotinamide adenine dinucleotide phosphate - reduced + 0.170762 prot_pool → Glycerol 3-phosphate + Nicotinamide adenine dinucleotide phosphate | cytosol | 1.1.1.94 | gpsA | -
Glycerol-3-phosphate dehydrogenase (NADP) | Glycerol 3-phosphate + Nicotinamide adenine dinucleotide phosphate + 0.170762 prot_pool → Dihydroxyacetone phosphate + H+ + Nicotinamide adenine dinucleotide phosphate - reduced | cytosol | 1.1.1.94 | gpsA | -
Methylisocitrate lyase (reversible) | Pyruvate + Succinate + 0.46981 prot_pool → Methylisocitrate | cytosol | 4.1.3.30 | prpB | -
Methylisocitrate lyase | Methylisocitrate + 0.46981 prot_pool → Pyruvate + Succinate | cytosol | 4.1.3.30 | prpB | -
Propanoyl-CoA: succinate CoA-transferase | Propanoyl-CoA + Succinate + 1.0529 prot_pool → Propionate (n-C3:0) + Succinyl-CoA | cytosol | 2.8.3.1 | scpC | -
Propionate kinase (reversible) | ATP + Propionate (n-C3:0) + 0.100426 prot_pool → ADP + Propanoyl phosphate | cytosol | 2.7.2.15 | tdcD | -
Propionate kinase | ADP + Propanoyl phosphate + 0.145454 prot_pool → ATP + Propionate (n-C3:0) | cytosol | 2.7.2.15 | tdcD | -
Methylmalonyl-CoA mutase | Succinyl-CoA + 0.450642 prot_pool → (S)-Methylmalonyl-CoA | cytosol | - | scpA | -
Methylmalonyl-CoA decarboxylase | H+ + (S)-Methylmalonyl-CoA + 0.0600267 prot_pool → CO2 + Propanoyl-CoA | cytosol | 4.1.1.9, 4.1.1.41 | scpB | -
2-methylcitrate synthase | H2O + Oxaloacetate + Propanoyl-CoA + 0.520556 prot_pool → 2-Methylcitrate + Coenzyme A + H+ | cytosol | 2.3.3.5 | prpC | -
2-methylcitrate dehydratase | 2-Methylcitrate + 20.8148 prot_pool → Cis-2-Methylaconitate + H2O | cytosol | 4.2.1.79 | prpD | -
2-methylisocitrate dehydratase | Cis-2-Methylaconitate + H2O + 16.9805 prot_pool → Methylisocitrate | cytosol | 4.2.1.99 | acnB | -
2-methylisocitrate dehydratase (reversible) | Methylisocitrate + 8.65722 prot_pool → Cis-2-Methylaconitate + H2O | cytosol | 4.2.1.99 | acnB | -
Propanoyl-CoA:NADP+ 2-oxidoreductase | Nicotinamide adenine dinucleotide phosphate + Propanoyl-CoA + 0.140086 prot_pool → H+ + Nicotinamide adenine dinucleotide phosphate - reduced + Propenoyl-CoA | cytosol | 1.3.1.-, 1.3.1.84 | yhdH | -
Propanoyl-CoA:NADP+ 2-oxidoreductase (reversible) | H+ + Nicotinamide adenine dinucleotide phosphate - reduced + Propenoyl-CoA + 0.136103 prot_pool → Nicotinamide adenine dinucleotide phosphate + Propanoyl-CoA | cytosol | 1.3.1.-, 1.3.1.84 | yhdH | -
Phosphate acetyltransferase | Phosphate + Propanoyl-CoA + 0.0142911 prot_pool → Coenzyme A + Propanoyl phosphate | cytosol | 2.3.1.8, 2.3.1.222 | pta | -
L-rhamnonate dehydratase (reversible) | H2O + 2-dehydro-3-deoxy-L-rhamnonate + 0.249189 prot_pool → L-rhamnonate | cytosol | - | rhmD | -
L-rhamnonate dehydratase | L-rhamnonate + 0.249189 prot_pool → H2O + 2-dehydro-3-deoxy-L-rhamnonate | cytosol | - | rhmD | -
3-(3-hydroxy-phenyl)propionate hydroxylase | 3-(3-hydroxy-phenyl)propionate + H+ + Nicotinamide adenine dinucleotide - reduced + O2 + 7.15637 prot_pool → 3-(2,3-Dihydroxyphenyl)propanoate + H2O + Nicotinamide adenine dinucleotide | cytosol | 1.14.13.127 | mhpA | -
2,3-dihydroxypheylpropionate 1,2-dioxygenase | 3-(2,3-Dihydroxyphenyl)propanoate + O2 + 0.27316 prot_pool → H+ + 2-Hydroxy-6-oxonona-2,4-diene-1,9-dioate | cytosol | 1.13.11.16 | mhpB | -
2-hydroxy-6-ketonona-2,4-dienedioic acid hydrolase | H2O + 2-Hydroxy-6-oxonona-2,4-diene-1,9-dioate + 4.43569 prot_pool → H+ + 2-Oxopent-4-enoate + Succinate | cytosol | 3.7.1.14 | mhpC | -
Alpha-amylase | 1,4-alpha-D-glucan + 0.00336176 prot_pool → Maltohexaose | cytosol | - | amyA | -
Amylomaltase (maltohexaose) | Maltose + Maltohexaose + 0.0717315 prot_pool → D-Glucose + Maltoheptaose | cytosol | 2.4.1.25 | malQ | -
D-glucose O-acetyltransferase | Acetyl-CoA + D-Glucose + 0.337634 prot_pool → 6-Acetyl-D-glucose + Coenzyme A | cytosol | 2.3.1.79 | maa | -
D-glucose O-acetyltransferase (reversible) | 6-Acetyl-D-glucose + Coenzyme A + 0.337634 prot_pool → Acetyl-CoA + D-Glucose | cytosol | 2.3.1.79 | maa | -
Acetyl-CoA:butyrate-CoA transferase | Acetyl-CoA + Butyrate (n-C4:0) + 0.0445268 prot_pool → Acetate + Butanoyl-CoA | cytosol | 2.8.3.8 | atoA and atoD | -
Acetyl-CoA:hexanoate-CoA transferase | Acetyl-CoA + Hexanoate (n-C6:0) + 0.0445268 prot_pool → Acetate + Hexanoyl-CoA (n-C6:0CoA) | cytosol | 2.8.3.8 | atoA and atoD | -
Maltose O-acetyltransferase | Acetyl-CoA + Maltose + 0.337634 prot_pool → Acetyl-maltose + Coenzyme A | cytosol | 2.3.1.79 | maa | -
Maltose O-acetyltransferase (reversible) | Acetyl-maltose + Coenzyme A + 0.337634 prot_pool → Acetyl-CoA + Maltose | cytosol | 2.3.1.79 | maa | -
Amylomaltase (maltotriose) | Maltose + Maltotriose + 0.0243919 prot_pool → D-Glucose + Maltotetraose | cytosol | 2.4.1.25 | malQ | -
Xylose isomerase | D-Glucose + 2.76344 prot_pool → D-Fructose | cytosol | 5.3.1.5 | xylA | -
Hexokinase (D-fructose:ATP) | ATP + D-Fructose + 0.644841 prot_pool → ADP + D-Fructose 6-phosphate + H+ | cytosol | 2.7.1.1, 2.7.1.4 | mak | -
Allulose 6-phosphate epimerase (reversible) | D-Fructose 6-phosphate + 0.370974 prot_pool → Allulose 6-phosphate | cytosol | 5.1.3.- | alsE | -
Allose 6-phosphate isomerase (reversible) | Allulose 6-phosphate + 0.00212606 prot_pool → D-Allose 6-phosphate | cytosol | 5.3.1.6 | rpiB | -
Allose 6-phosphate isomerase | D-Allose 6-phosphate + 0.731922 prot_pool → Allulose 6-phosphate | cytosol | 5.3.1.6 | rpiB | -
Allulose 6-phosphate epimerase | Allulose 6-phosphate + 0.720937 prot_pool → D-Fructose 6-phosphate | cytosol | 5.1.3.- | alsE | -
Mannitol-1-phosphate 5-dehydrogenase (reversible) | D-Fructose 6-phosphate + H+ + Nicotinamide adenine dinucleotide - reduced + 0.086572 prot_pool → D-Mannitol 1-phosphate + Nicotinamide adenine dinucleotide | cytosol | 1.1.1.17 | mtlD | -
Mannitol-1-phosphate 5-dehydrogenase | D-Mannitol 1-phosphate + Nicotinamide adenine dinucleotide + 1.07807 prot_pool → D-Fructose 6-phosphate + H+ + Nicotinamide adenine dinucleotide - reduced | cytosol | 1.1.1.17 | mtlD | -
Mannose-6-phosphate isomerase (reversible) | D-Fructose 6-phosphate + 0.0844169 prot_pool → D-Mannose 6-phosphate | cytosol | 5.3.1.8 | manA | -
Mannose-6-phosphate isomerase | D-Mannose 6-phosphate + 0.000505426 prot_pool → D-Fructose 6-phosphate | cytosol | 5.3.1.8 | manA | -
Sorbitol-6-phosphate dehydrogenase (reversible) | D-Fructose 6-phosphate + H+ + Nicotinamide adenine dinucleotide - reduced + 0.0220465 prot_pool → Nicotinamide adenine dinucleotide + D-Sorbitol 6-phosphate | cytosol | 1.1.1.140 | srlD | -
Sorbitol-6-phosphate dehydrogenase | Nicotinamide adenine dinucleotide + D-Sorbitol 6-phosphate + 0.0220465 prot_pool → D-Fructose 6-phosphate + H+ + Nicotinamide adenine dinucleotide - reduced | cytosol | 1.1.1.140 | srlD | -
Phosphomannomutase (reversible) | D-Mannose 6-phosphate + 0.10391 prot_pool → D-Mannose 1-phosphate | cytosol | 5.4.2.8 | cpsG | -
Phosphomannomutase | D-Mannose 1-phosphate + 3.1858 prot_pool → D-Mannose 6-phosphate | cytosol | 5.4.2.8 | cpsG | -
Xylose isomerase (reversible) | D-Fructose + 2.76344 prot_pool → D-Glucose | cytosol | 5.3.1.5 | xylA | -
Amylomaltase (maltotetraose) | Maltose + Maltotetraose + 0.0513092 prot_pool → D-Glucose + Maltopentaose | cytosol | 2.4.1.25 | malQ | -
Amylomaltase (maltopentaose) | Maltose + Maltopentaose + 0.0662808 prot_pool → D-Glucose + Maltohexaose | cytosol | 2.4.1.25 | malQ | -
Maltodextrin glucosidase (maltohexaose) | H2O + Maltohexaose + 0.0219429 prot_pool → D-Glucose + Maltopentaose | cytosol | 3.2.1.20 | malZ | -
Maltodextrin glucosidase (maltopentaose) | H2O + Maltopentaose + 0.0236766 prot_pool → D-Glucose + Maltotetraose | cytosol | 3.2.1.20, 3.2.1.74 | malZ | -
Maltodextrin glucosidase (maltotetraose) | H2O + Maltotetraose + 0.036391 prot_pool → D-Glucose + Maltotriose | cytosol | - | malZ | -
Maltodextrin glucosidase (maltotriose) | H2O + Maltotriose + 0.0192938 prot_pool → D-Glucose + Maltose | cytosol | 3.2.1.20 | malZ | -
Maltodextrin phosphorylase (maltopentaose) (reversible) | D-Glucose 1-phosphate + Maltotetraose + 0.661711 prot_pool → Maltopentaose + Phosphate | cytosol | 2.4.1.1 | malP | -
Maltodextrin phosphorylase (maltopentaose) | Maltopentaose + Phosphate + 0.497921 prot_pool → D-Glucose 1-phosphate + Maltotetraose | cytosol | 2.4.1.1 | malP | -
Maltodextrin phosphorylase (maltohexaose) (reversible) | D-Glucose 1-phosphate + Maltopentaose + 0.743935 prot_pool → Maltohexaose + Phosphate | cytosol | 2.4.1.1 | malP | -
Maltodextrin phosphorylase (maltohexaose) | Maltohexaose + Phosphate + 0.497921 prot_pool → D-Glucose 1-phosphate + Maltopentaose | cytosol | 2.4.1.1 | malP | -
Maltodextrin phosphorylase (maltoheptaose) (reversible) | D-Glucose 1-phosphate + Maltohexaose + 0.646401 prot_pool → Maltoheptaose + Phosphate | cytosol | 2.4.1.1 | malP | -
Maltodextrin glucosidase (maltoheptaose) | H2O + Maltoheptaose + 0.018802 prot_pool → D-Glucose + Maltohexaose | cytosol | 3.2.1.20 | malZ | -
Maltodextrin phosphorylase (maltoheptaose) | Maltoheptaose + Phosphate + 0.770869 prot_pool → D-Glucose 1-phosphate + Maltohexaose | cytosol | 2.4.1.1 | malP | -
UDPglucose--hexose-1-phosphate uridylyltransferase (reversible) | D-Glucose 1-phosphate + UDPgalactose + 0.0141189 prot_pool → Alpha-D-Galactose 1-phosphate + UDPglucose | cytosol | 2.7.7.12 | galT | -
Galactokinase (reversible) | ADP + Alpha-D-Galactose 1-phosphate + H+ + 23.0233 prot_pool → ATP + D-Galactose | cytosol | 2.7.1.6 | galK | -
Galactokinase | ATP + D-Galactose + 0.078847 prot_pool → ADP + Alpha-D-Galactose 1-phosphate + H+ | cytosol | 2.7.1.6 | galK | -
UDPglucose--hexose-1-phosphate uridylyltransferase | Alpha-D-Galactose 1-phosphate + UDPglucose + 0.0141189 prot_pool → D-Glucose 1-phosphate + UDPgalactose | cytosol | 2.7.7.12 | galT | -
UDPglucose 4-epimerase (reversible) | UDPgalactose + 0.0207028 prot_pool → UDPglucose | cytosol | 5.1.3.2 | galE | -
Alpha,alpha-trehalose-phosphate synthase (UDP-forming) | D-Glucose 6-phosphate + UDPglucose + 2.03999 prot_pool → H+ + Alpha,alpha'-Trehalose 6-phosphate + UDP | cytosol | 2.4.1.15 | otsA | -
Trehalose-6-phosphate hydrolase | H2O + Alpha,alpha'-Trehalose 6-phosphate + 0.138537 prot_pool → D-Glucose 6-phosphate + D-Glucose | cytosol | 3.2.1.93, 3.2.1.122 | treC | -
Fructoselysine phosphate deglycase (reversible) | D-Glucose 6-phosphate + L-Lysine + 3.03899 prot_pool → Fructoselysine Phosphate + H2O | cytosol | - | frlB | -
Fructoselysine phosphate deglycase | Fructoselysine Phosphate + H2O + 2.32155 prot_pool → D-Glucose 6-phosphate + L-Lysine | cytosol | - | frlB | -
Trehalose-phosphatase | H2O + Alpha,alpha'-Trehalose 6-phosphate + 0.55508 prot_pool → Phosphate + Trehalose | cytosol | 3.1.3.12 | otsB | -
Alpha,alpha-trehalase | H2O + Trehalose + 0.0889126 prot_pool → 2 D-Glucose | cytosol | 3.2.1.28 | treF | -
UDPglucose 4-epimerase | UDPglucose + 0.00831927 prot_pool → UDPgalactose | cytosol | 5.1.3.2 | galE | -
Alpha-amylase (periplasm) | 1,4-alpha-D-glucan [periplasm] + 0.00449389 prot_pool [cytosol] → Maltohexaose [periplasm] | several | - | malS | -
N-acetylmuramate 6-phosphate hydrolase | N-acetylmuramate 6-phosphate + H2O + 1.52144 prot_pool → N-Acetyl-D-glucosamine 6-phosphate + D-Lactate | cytosol | 4.2.1.126 | murQ | -
N-acetylglucosamine-6-phosphate deacetylase | N-Acetyl-D-glucosamine 6-phosphate + H2O + 0.141956 prot_pool → Acetate + D-Glucosamine 6-phosphate | cytosol | 3.5.1.25 | nagA | -
Glucosamine-6-phosphate deaminase | D-Glucosamine 6-phosphate + H2O + 0.00459475 prot_pool → D-Fructose 6-phosphate + Ammonium | cytosol | 3.5.99.6 | nagB | -
N-acetylmannosamine 6-phosphate epimerase (reversible) | N-Acetyl-D-glucosamine 6-phosphate + 0.748817 prot_pool → N-Acetyl-D-mannosamine 6-phosphate | cytosol | 5.1.3.9 | nanE | -
N-acetylmannosamine 6-phosphate epimerase | N-Acetyl-D-mannosamine 6-phosphate + 0.916052 prot_pool → N-Acetyl-D-glucosamine 6-phosphate | cytosol | 5.1.3.9 | nanE | -
N-Acetylneuraminate lyase | N-Acetylneuraminate + 0.748232 prot_pool → N-Acetyl-D-mannosamine + Pyruvate | cytosol | 4.1.3.3 | nanA | -
N-acetyl-D-mannosamine kinase | N-Acetyl-D-mannosamine + ATP + 0.120782 prot_pool → N-Acetyl-D-mannosamine 6-phosphate + ADP + H+ | cytosol | 2.7.1.60 | nanK | -
Adenosine hydrolase | Adenosine + H2O + 0.522816 prot_pool → Adenine + D-Ribose | cytosol | 3.2.2.8, 3.2.2.7, 3.2.2.1 | rihC | -
Ribokinase | ATP + D-Ribose + 0.187612 prot_pool → ADP + H+ + Alpha-D-Ribose 5-phosphate | cytosol | 2.7.1.15 | rbsK | -
Phosphopentomutase (reversible) | Alpha-D-Ribose 5-phosphate + 0.113212 prot_pool → Alpha-D-Ribose 1-phosphate | cytosol | 5.4.2.7, 5.4.2.2 | deoB | -
Phosphopentomutase | Alpha-D-Ribose 1-phosphate + 0.113212 prot_pool → Alpha-D-Ribose 5-phosphate | cytosol | 5.4.2.7, 5.4.2.2 | deoB | -
Ribose 1-phosphokinase | ATP + Alpha-D-Ribose 1-phosphate → ADP + H+ + D-Ribose 1,5-bisphosphate | cytosol | - | - | -
Ribose-1,5-bisphosphokinase | ATP + D-Ribose 1,5-bisphosphate + 1.77134 prot_pool → ADP + 5-Phospho-alpha-D-ribose 1-diphosphate | cytosol | 2.7.4.23 | phnN | -
Aldehyde dehydrogenase (butanal, NAD) | Butanal + H2O + Nicotinamide adenine dinucleotide → Butyrate (n-C4:0) + 2 H+ + Nicotinamide adenine dinucleotide - reduced | cytosol | - | - | -
Allose kinase | D-Allose + ATP + 0.199888 prot_pool → ADP + D-Allose 6-phosphate + H+ | cytosol | 2.7.1.55 | alsK | -
?-D-ribose 1-methylphosphonate 5-triphosphate synthase | ATP + Methylphosphonic acid + 1.40451 prot_pool → Adenine + ?-D-ribose-1-methylphosphonate-5-triphosphate | cytosol | - | phnL and phnH and phnI and phnG | -
RPnTP hydrolase | H2O + ?-D-ribose-1-methylphosphonate-5-triphosphate + 0.00782134 prot_pool → H+ + Diphosphate + ?-D-ribose-1-methylphosphonate 5-phosphate | cytosol | - | phnM | -
Carbon-phosphorous lyase | ?-D-ribose-1-methylphosphonate 5-phosphate + 0.0645681 prot_pool → Methane + 5-phospho-?-D-ribose 1,2-cyclic phosphate | cytosol | - | phnJ | -
5-phospho-?-D-ribosyl 1,2-cyclic phosphate phosphodiesterase | H2O + 5-phospho-?-D-ribose 1,2-cyclic phosphate + 1.88672 prot_pool → H+ + D-Ribose 1,5-bisphosphate | cytosol | - | phnP | -
L-ascorbate 6-phosphate lactonase | L-ascorbate-6-phosphate + H2O + 1.28021 prot_pool → 3-keto-L-gulonate-6-phosphate + H+ | cytosol | 3.1.1.- | ulaG | -
7-?-hydroxysteroid dehydrogenase | Cholate c + Nicotinamide adenine dinucleotide + 0.0492623 prot_pool → 3?,12?-dihydroxy-7-oxo-5?-cholan-24-oate + H+ + Nicotinamide adenine dinucleotide - reduced | cytosol | - | hdhA | -
Cinnamate dioxygenase | Trans-Cinnamate + H+ + Nicotinamide adenine dinucleotide - reduced + O2 + 0.1958 prot_pool → Cis-3-(3-carboxyethenyl)-3,5-cyclohexadiene-1,2-diol + Nicotinamide adenine dinucleotide | cytosol | 1.14.12.19 | hcaD and hcaE and hcaC and hcaF | -
2,3-dihydroxycinnamate dehydrogenase | Cis-3-(3-carboxyethenyl)-3,5-cyclohexadiene-1,2-diol + Nicotinamide adenine dinucleotide + 2.25559 prot_pool → 2,3-dihydroxicinnamic acid + H+ + Nicotinamide adenine dinucleotide - reduced | cytosol | 1.3.1.87 | hcaB | -
NADPH-dependent curcumin reductase | Curcumin + H+ + Nicotinamide adenine dinucleotide phosphate - reduced + 3.57609 prot_pool → Dihydrocurcumin + Nicotinamide adenine dinucleotide phosphate | cytosol | - | curA | -